filtered-Reactions.tbl (DriesClose/Validation-PaRMMoSaHN): 8-amino-7-oxononanoate biosynthesis IV
Organism: an organism or community that the file does not name
27 reactions and 4 genes.

1. Dodecanoyl-[acyl-carrier protein]:malonyl-CoA C-acyltransferase(decarboxylating, oxoacyl- and enoyl-reducing), EC 1.3.1.9
   H+ + NADH + (2E)-Dodecenoyl-[acp] → NAD + Dodecanoyl-ACP  (cytosol)
   Genes: MAHDIM_03195 or MAHDIM_04390

2. (3R)-3-Hydroxybutanoyl-[acyl-carrier-protein] hydro-lyase, EC 4.2.1.59, 4.2.1.58, 4.2.1.60, 4.2.1.61
   (R)-3-Hydroxybutanoyl-[acyl-carrier protein] → H2O + But-2-enoyl-[acyl-carrier protein]  (cytosol)
   Genes: MAHDIM_03190 or MAHDIM_04635

3. Butyryl-[acyl-carrier protein]:malonyl-CoA C-acyltransferase(decarboxylating, oxoacyl- and enoyl-reducing), EC 1.3.1.9
   H+ + NADH + But-2-enoyl-[acyl-carrier protein] → NAD + Butyryl-ACP  (cytosol)
   Genes: MAHDIM_03195 or MAHDIM_04390

4. 3-hydroxyacyl-[acyl-carrier-protein] dehydratase (n-C4:0), EC 4.2.1.59, 4.2.1.58, 4.2.1.60, 4.2.1.61
   (R)-3-Hydroxyacyl-[acyl-carrier protein] ⇌ H2O + But-2-enoyl-[acyl-carrier protein]  (cytosol)
   Genes: MAHDIM_03190 or MAHDIM_04635

5. (3R)-3-Hydroxybutanoyl-[acyl-carrier-protein] hydro-lyase, EC 4.2.1.59, 4.2.1.58, 4.2.1.60, 4.2.1.61
   D-3-Hydroxyhexanoyl-[acp] ⇌ H2O + (2E)-Hexenoyl-[acp]  (cytosol)
   Genes: MAHDIM_03190 or MAHDIM_04390 or MAHDIM_04635

6. Hexanoyl-[acyl-carrier protein]:malonyl-CoA C-acyltransferase(decarboxylating, oxoacyl- and enoyl-reducing), EC 1.3.1.9
   H+ + NADH + (2E)-Hexenoyl-[acp] → NAD + Hexanoyl-ACP  (cytosol)
   Genes: MAHDIM_03195 or MAHDIM_04390

7. (3R)-3-Hydroxypalmitoyl-[acyl-carrier-protein] hydro-lyase, EC 4.2.1.59, 4.2.1.58, 4.2.1.60, 4.2.1.61
   R-3-hydroxypalmitoyl-acyl-carrierprotein- ⇌ H2O + (2E)-Hexadecenoyl-[acp]  (cytosol)
   Genes: MAHDIM_03190 or MAHDIM_04390 or MAHDIM_04635

8. Hexadecanoyl-[acyl-carrier protein]:malonyl-CoA C-acyltransferase(decarboxylating, oxoacyl- and enoyl-reducing), EC 1.3.1.9
   H+ + NADH + (2E)-Hexadecenoyl-[acp] → NAD + hexadecanoyl-acp  (cytosol)
   Genes: MAHDIM_03195 or MAHDIM_04390

9. trans hexadecenoyl-[acp] reductase, EC 1.3.1.9
   H+ + NADH + (2E)-Hexadecenoyl-[acp] → NAD + Palmitoyl-ACP  (cytosol)
   Genes: MAHDIM_03195

10. (3R)-3-Hydroxybutanoyl-[acyl-carrier-protein] hydro-lyase, EC 4.2.1.59, 4.2.1.58, 4.2.1.60, 4.2.1.61
   (R)-3-Hydroxydecanoyl-[acyl-carrier protein] ⇌ H2O + (2E)-Decenoyl-[acp]  (cytosol)
   Genes: MAHDIM_03190 or MAHDIM_04390 or MAHDIM_04635

11. Decanoyl-[acyl-carrier protein]:malonyl-CoA C-acyltransferase(decarboxylating, oxoacyl- and enoyl-reducing), EC 1.3.1.9
   H+ + NADH + (2E)-Decenoyl-[acp] → NAD + Decanoyl-ACP  (cytosol)
   Genes: MAHDIM_03195 or MAHDIM_04390

12. (3R)-3-Hydroxybutanoyl-[acyl-carrier-protein] hydro-lyase, EC 4.2.1.59, 4.2.1.58, 4.2.1.60, 4.2.1.61
   (R)-3-Hydroxyoctanoyl-[acyl-carrier protein] → H2O + (2E)-Octenoyl-[acp]  (cytosol)
   Genes: MAHDIM_03190 or MAHDIM_04390 or MAHDIM_04635

13. Octanoyl-[acyl-carrier protein]:malonyl-CoA C-acyltransferase(decarboxylating, oxoacyl- and enoyl-reducing), EC 1.3.1.9
   H+ + NADH + (2E)-Octenoyl-[acp] → NAD + Octanoyl-ACP  (cytosol)
   Genes: MAHDIM_03195 or MAHDIM_04390

14. (3R)-3-Hydroxypalmitoyl-[acyl-carrier-protein] hydro-lyase, EC 4.2.1.59, 4.2.1.58, 4.2.1.60, 4.2.1.61
   HMA ⇌ H2O + (2E)-Tetradecenoyl-[acp]  (cytosol)
   Genes: MAHDIM_03190 or MAHDIM_04390 or MAHDIM_04635

15. Tetradecanoyl-[acyl-carrier protein]:malonyl-CoA C-acyltransferase(decarboxylating, oxoacyl- and enoyl-reducing), EC 1.3.1.9
   H+ + NADH + (2E)-Tetradecenoyl-[acp] → NAD + Myristoyl-ACP  (cytosol)
   Genes: MAHDIM_03195 or MAHDIM_04390

16. acyl-[acyl-carrier-protein]:NAD+ oxidoreductase, EC 1.3.1.9
   H+ + NADH + trans-2,3-Dehydroacyl-[acyl-carrier protein] → NAD + Acyl-[acyl-carrier protein]  (cytosol)
   Genes: MAHDIM_03195

17. (3R)-3-Hydroxypalmitoyl-[acyl-carrier protein] hydro-lyase, EC 4.2.1.59, 4.2.1.58, 4.2.1.60, 4.2.1.61
   R-3-hydroxypalmitoyl-acyl-carrierprotein- ⇌ H2O + 2-Hexadecenoyl-[acyl-carrier protein]  (cytosol)
   Genes: MAHDIM_03190 or MAHDIM_04635

18. rxn07579, EC 1.3.1.9
   H+ + NADH + (2E)-Octadecenoyl-[acp] → NAD + Stearoyl-[acyl-carrier protein]  (cytosol)
   Genes: MAHDIM_03195

19. 3-hydroxyacyl-[acyl-carrier-protein] dehydratase (n-C12:1), EC 4.2.1.59, 4.2.1.58, 4.2.1.60, 4.2.1.61
   (R)-3-hydroxy-cis-dodec-5-enoyl-[acyl-carrier protein] → H2O + trans-3-cis-5-dodecenoyl-[acyl-carrier protein]  (cytosol)
   Genes: MAHDIM_03190 or MAHDIM_04635

20. enoyl-[acyl-carrier-protein] reductase (NADH) (n-C12:1), EC 1.3.1.9
   H+ + NADH + trans-3-cis-5-dodecenoyl-[acyl-carrier protein] ⇌ NAD + cis-dodec-5-enoyl-[acyl-carrier protein]  (cytosol)
   Genes: MAHDIM_03195

21. 3-hydroxyacyl-[acyl-carrier-protein] dehydratase (n-C14:1), EC 4.2.1.59, 4.2.1.58, 4.2.1.60, 4.2.1.61
   (R)-3-hydroxy-cis-myristol-7-eoyl-[acyl-carrier protein] → H2O + trans-3-cis-7-myristoleoyl-[acyl-carrier protein]  (cytosol)
   Genes: MAHDIM_03190 or MAHDIM_04635

22. enoyl-[acyl-carrier-protein] reductase (NADH) (n-C14:1), EC 1.3.1.9
   H+ + NADH + trans-3-cis-7-myristoleoyl-[acyl-carrier protein] ⇌ NAD + Tetradecenoyl-ACP  (cytosol)
   Genes: MAHDIM_03195

23. 3-hydroxyacyl-[acyl-carrier-protein] dehydratase (n-C16:1), EC 4.2.1.59, 4.2.1.58, 4.2.1.60, 4.2.1.61
   (R)-3-hydroxy-cis-palm-9-eoyl-[acyl-carrier protein] → H2O + trans-3-cis-9-palmitoleoyl-[acyl-carrier protein]  (cytosol)
   Genes: MAHDIM_03190 or MAHDIM_04635

24. enoyl-[acyl-carrier-protein] reductase (NADH) (n-C16:1), EC 1.3.1.9
   H+ + NADH + trans-3-cis-9-palmitoleoyl-[acyl-carrier protein] ⇌ NAD + Hexadecenoyl-ACP  (cytosol)
   Genes: MAHDIM_03195

25. 3-hydroxyacyl-[acyl-carrier-protein] dehydratase (n-C18:0), EC 4.2.1.59, 4.2.1.58, 4.2.1.60, 4.2.1.61
   R-3-Hydroxyoctadecanoyl-acyl-carrierprotein- → H2O + trans-octadec-2-enoyl-[acyl-carrier protein]  (cytosol)
   Genes: MAHDIM_03190 or MAHDIM_04635

26. 3-hydroxyacyl-[acyl-carrier-protein] dehydratase (n-C18:1), EC 4.2.1.59, 4.2.1.58, 4.2.1.60, 4.2.1.61
   (R)-3-hydroxy-cis-vacc-11-enoyl-[acyl-carrier protein] → H2O + trans-3-cis-11-vacceoyl-[acyl-carrier protein]  (cytosol)
   Genes: MAHDIM_03190 or MAHDIM_04635

27. enoyl-[acyl-carrier-protein] reductase (NADH) (n-C18:1), EC 1.3.1.9
   H+ + NADH + trans-3-cis-11-vacceoyl-[acyl-carrier protein] ⇌ NAD + Octadecenoyl-ACP  (cytosol)
   Genes: MAHDIM_03195